Biotin metabolism - Halomonas sp. SF2003
KEGG pathway haf00780
Organism: Halomonas sp. SF2003 (Prokaryotes > Bacteria > other Gammaproteobacteria > Halomonas)
The steps and any description are KEGG's general ones. This genome's genes are matched to them by orthology.
Class: Metabolism > Metabolism of cofactors and vitamins

Biotin (vitamin H or vitamin B7) is the essential cofactor of biotin-dependent carboxylases, such as pyruvate carboxylase and acetyl-CoA carboxylase. Mammals cannot synthesize biotin, while in bacteria, fungi, and plants it is synthesized from pimelate thioester through different pathways. In E. coli and many organisms, pimelate thioester is derived from malonyl-ACP. The pathway starts with the methylation to malonyl-ACP methyl ester, followed by the fatty acid chain elongation cycle to form pimeloyl-ACP methyl ester, which is then demethylated to form pimeloyl-ACP. Pimeloyl-ACP is converted to biotin through the final four steps in the biotin bicyclic ring assembly, which are conserved among biotin-producing organisms. In B. subtilis, biotin is derived from pimeloyl-ACP formed by oxidative cleavage of long-chain acyl-ACPs. Some bacteria synthesize biotin from pimeloyl-CoA derived from pimelate. Biotin is covalently attached to biotin-dependent carboxylase by biotin protein ligase, also known as holocarboxylase synthase in mammals, to form an active holocarboxylase. After degradation of the biotinylated carboxylase into biocytin, it is further degraded by biotinidase to release free biotin, which is recycled in holocarboxylase synthesis. Biotin is catabolized by beta-oxidation of the valeric acid side chain or oxidation of sulfur in the heterocyclic ring.

## Pimeloyl-ACP biosynthesis, BioC-BioH pathway, malonyl-ACP => pimeloyl-ACP (module M00572, complete in this genome)
Step 1: Malonyl-[acyl-carrier protein] => Malonyl-[acp] methyl ester. S-Adenosyl-L-methionine + Malonyl-[acyl-carrier protein] <=> S-Adenosyl-L-homocysteine + Malonyl-[acp] methyl ester (R09543, EC 2.1.1.197). Catalysed by malonyl-CoA O-methyltransferase: C8233_07130.
Step 2: Malonyl-[acp] methyl ester => 3-Ketoglutaryl-[acp] methyl ester. Malonyl-[acp] methyl ester + Malonyl-[acyl-carrier protein] <=> 3-Ketoglutaryl-[acp] methyl ester + CO2 + Acyl-carrier protein (R10115, EC 2.3.1.179, 2.3.1.41). Catalysed by 3-oxoacyl-[acyl-carrier-protein] synthase I: C8233_12090, C8233_15120; 3-oxoacyl-[acyl-carrier-protein] synthase II: fabF (C8233_06615), C8233_15105.
Step 3: 3-Ketoglutaryl-[acp] methyl ester => 3-Hydroxyglutaryl-[acp] methyl ester. 3-Ketoglutaryl-[acp] methyl ester + NADPH + H+ <=> 3-Hydroxyglutaryl-[acp] methyl ester + NADP+ (R10116, EC 1.1.1.100). Catalysed by 3-oxoacyl-[acyl-carrier protein] reductase: C8233_00400, C8233_00685, fabG (C8233_06625), C8233_06880, C8233_15110, C8233_15275.
Step 4: 3-Hydroxyglutaryl-[acp] methyl ester => Enoylglutaryl-[acp] methyl ester. 3-Hydroxyglutaryl-[acp] methyl ester <=> Enoylglutaryl-[acp] methyl ester + H2O (R10117, EC 4.2.1.59). Catalysed by 3-hydroxyacyl-[acyl-carrier-protein] dehydratase: fabZ (C8233_12980).
Step 5: Enoylglutaryl-[acp] methyl ester => Glutaryl-[acp] methyl ester. Enoylglutaryl-[acp] methyl ester + NADPH + H+ <=> Glutaryl-[acp] methyl ester + NADP+ (R10118, EC 1.3.1.10). Catalysed by enoyl-[acyl-carrier protein] reductase I: C8233_00775.
Step 6: Glutaryl-[acp] methyl ester => 3-Ketopimeloyl-[acp] methyl ester. Glutaryl-[acp] methyl ester + Malonyl-[acyl-carrier protein] <=> 3-Ketopimeloyl-[acp] methyl ester + CO2 + Acyl-carrier protein (R10119, EC 2.3.1.179, 2.3.1.41). Catalysed by 3-oxoacyl-[acyl-carrier-protein] synthase I: C8233_12090, C8233_15120; 3-oxoacyl-[acyl-carrier-protein] synthase II: fabF, C8233_15105.
Step 7: 3-Ketopimeloyl-[acp] methyl ester => 3-Hydroxypimeloyl-[acp] methyl ester. 3-Ketopimeloyl-[acp] methyl ester + NADPH + H+ <=> 3-Hydroxypimeloyl-[acp] methyl ester + NADP+ (R10120, EC 1.1.1.100). Catalysed by 3-oxoacyl-[acyl-carrier protein] reductase: C8233_00400, C8233_00685, fabG, C8233_06880, C8233_15110, C8233_15275.
Step 8: 3-Hydroxypimeloyl-[acp] methyl ester => Enoylpimeloyl-[acp] methyl ester. 3-Hydroxypimeloyl-[acp] methyl ester <=> Enoylpimeloyl-[acp] methyl ester + H2O (R10121, EC 4.2.1.59). Catalysed by 3-hydroxyacyl-[acyl-carrier-protein] dehydratase: fabZ.
Step 9: Enoylpimeloyl-[acp] methyl ester => Pimeloyl-[acyl-carrier protein] methyl ester. Enoylpimeloyl-[acp] methyl ester + NADPH + H+ <=> Pimeloyl-[acyl-carrier protein] methyl ester + NADP+ (R10122, EC 1.3.1.10). Catalysed by enoyl-[acyl-carrier protein] reductase I: C8233_00775.
Step 10: Pimeloyl-[acyl-carrier protein] methyl ester => Pimeloyl-[acyl-carrier protein]. Pimeloyl-[acyl-carrier protein] methyl ester + H2O <=> Pimeloyl-[acyl-carrier protein] + Methanol (R09725, EC 3.1.1.85). Catalysed by pimeloyl-[acyl-carrier protein] methyl ester esterase: C8233_07125.

## Biotin biosynthesis, pimeloyl-ACP/CoA => biotin (module M00123, partly present)
Step 1: Pimeloyl-[acyl-carrier protein] => 8-Amino-7-oxononanoate. Pimeloyl-[acyl-carrier protein] + L-Alanine <=> 8-Amino-7-oxononanoate + Acyl-carrier protein + CO2 (R10124, EC 2.3.1.47). Catalysed by 8-amino-7-oxononanoate synthase: C8233_07120.
Step 2: New starting compound: Pimeloyl-CoA => 8-Amino-7-oxononanoate. Pimeloyl-CoA + L-Alanine <=> 8-Amino-7-oxononanoate + CoA + CO2 (R03210, EC 2.3.1.47). Catalysed by 8-amino-7-oxononanoate synthase: C8233_07120.
Step 3: 8-Amino-7-oxononanoate => 7,8-Diaminononanoate. Reaction R03231. No gene is listed for this step.
Step 4: 7,8-Diaminononanoate => Dethiobiotin. ATP + 7,8-Diaminononanoate + CO2 <=> ADP + Orthophosphate + Dethiobiotin (R03182, EC 6.3.3.3). Catalysed by dethiobiotin synthetase: bioD (C8233_07135).
Step 5: Dethiobiotin => Biotin. Dethiobiotin + Sulfur donor + 2 S-Adenosyl-L-methionine + 2 e- + 2 H+ <=> Biotin + 2 L-Methionine + 2 5'-Deoxyadenosine (R01078, EC 2.8.1.6). Catalysed by biotin synthase: bioB (C8233_07115).

## Further reactions
* 8-Amino-7-(carboxyamino)nonanoate => Dethiobiotin. 8-Amino-7-(carboxyamino)nonanoate + ATP <=> Dethiobiotin + ADP + Orthophosphate (R12934, EC 6.3.3.3). Catalysed by dethiobiotin synthetase: bioD.
* Biotin => Biotinyl-5'-AMP. ATP + Biotin <=> Diphosphate + Biotinyl-5'-AMP (R01074, EC 6.3.4.15). Catalysed by BirA family transcriptional regulator, biotin operon repressor / biotin---[acetyl-CoA-carboxylase] ligase: C8233_11830.
* Biotinyl-5'-AMP => Holo-[carboxylase]. Biotinyl-5'-AMP + Apo-[carboxylase] <=> AMP + Holo-[carboxylase] (R05145, EC 6.3.4.15). Catalysed by BirA family transcriptional regulator, biotin operon repressor / biotin---[acetyl-CoA-carboxylase] ligase: C8233_11830.

## Modules complete in this genome
* Pimeloyl-ACP biosynthesis, BioC-BioH pathway, malonyl-ACP => pimeloyl-ACP (M00572)
